Plant polysaccharide degradation in Blautia torques ERR2230088
Subsystem of AGORA2 Blautia torques ERR2230088, a genome-scale metabolic model of Blautia torques ERR2230088, version 2.01. It holds 4 reactions and 3 genes.

- H2O + Melibiose -> D-Galactose + D-glucose in the cytosol. a-galactosidase (melibiose) (EC 3.2.1.22), encoded by ERR2230088.contigs.RAST.CDS.2236 or ERR2230088.contigs.RAST.CDS.1769. MetaNetX MNXR93706.
- H2O + Stachyose <-> D-Galactose + Raffinose in the cytosol. a-galactosidase (stachyose) (EC 3.2.1.22), encoded by ERR2230088.contigs.RAST.CDS.1769 or ERR2230088.contigs.RAST.CDS.2236. MetaNetX MNXR35877.
- H2O + Raffinose -> D-Galactose + Sucrose in the cytosol. Raffinose galactohydrolase (EC 3.2.1.22), encoded by ERR2230088.contigs.RAST.CDS.1769 or ERR2230088.contigs.RAST.CDS.2236. MetaNetX MNXR32322.
- H2O + Sucrose -> D-Fructose + D-glucose in the cytosol. sucrose hydrolyzing enzyme (EC 3.2.1.26), encoded by ERR2230088.contigs.RAST.CDS.2438. MetaNetX MNXR93687.